One subsystem of KBase model GCF_000224005.2, a genome-scale metabolic model of Marichromatium purpuratum 984: 6 reactions and 9 genes.
The model file names no subsystems; reactions are grouped by the subsystem or pathway that their identifiers have in BiGG, VMH, KEGG or MetaCyc, so a group may be only a fragment of its pathway.

reaction | equation | compartment | EC | gene rule | PMID
dTTP:alpha-D-glucose-1-phosphate thymidylyltransferase | Glucose-1-phosphate + TTP <-> PPi + dTDPglucose | cytosol | 2.7.7.24 | MARPU_RS02530 and MARPU_RS12120 | -
dTDPglucose 4,6-hydro-lyase | dTDPglucose -> H2O + dTDP-4-oxo-6-deoxy-D-glucose | cytosol | 4.2.1.46 | MARPU_RS12125 | -
dTDP-4-dehydro-6-deoxy-D-glucose 3,5-epimerase | dTDP-4-oxo-6-deoxy-D-glucose <-> dTDP-4-oxo-L-rhamnose | cytosol | 5.1.3.13 | MARPU_RS09055 and MARPU_RS12115 | -
dTDP-6-deoxy-L-mannose:NADP+ 4-oxidoreductase | NADP + dTDP-rhamnose <-> NADPH + H+ + dTDP-4-oxo-L-rhamnose | cytosol | 1.1.1.133 | MARPU_RS12110 | -
1D-myo-Inositol 3-phosphate phosphohydrolase | H2O + Inositol 3-phosphate -> Phosphate + L-Inositol | cytosol | 3.1.3.25 | MARPU_RS13425 and MARPU_RS10105 | -
ATP:D-glucose 6-phosphotransferase | ATP + D-Glucose <-> ADP + H+ + D-glucose-6-phosphate | cytosol | 2.7.1.1, 2.7.1.2 | MARPU_RS02405 | -

Genes: MARPU_RS09055, MARPU_RS12115, MARPU_RS12125, MARPU_RS02530, MARPU_RS12120, MARPU_RS13425, MARPU_RS10105, MARPU_RS02405, MARPU_RS12110

Subsystem: Streptomycin biosynthesis